One subsystem of SRR9275321.asm1 (Gibbons-Lab/2021_microbiome_course_data), a genome-scale metabolic model of an organism or community that the file does not name: 4 reactions and 2 genes.
The model file names no subsystems; reactions are grouped by the subsystem or pathway that their identifiers have in BiGG, VMH, KEGG or MetaCyc, so a group may be only a fragment of its pathway.

reaction | equation | compartment | EC | gene rule | PMID
Hydroxymethylpyrimidine kinase (CTP) | 4-Amino-5-hydroxymethyl-2-methylpyrimidine + CTP => 4-Amino-2-methyl-5-phosphomethylpyrimidine + CDP + H+ | cytosol | - | k141_34_353 | -
Hydroxymethylpyrimidine kinase (UTP) | 4-Amino-5-hydroxymethyl-2-methylpyrimidine + UTP => 4-Amino-2-methyl-5-phosphomethylpyrimidine + H+ + UDP | cytosol | - | k141_34_353 | -
Hydroxymethylpyrimidine kinase (GTP) | 4-Amino-5-hydroxymethyl-2-methylpyrimidine + GTP => 4-Amino-2-methyl-5-phosphomethylpyrimidine + GDP + H+ | cytosol | - | k141_34_353 | -
Phosphopantothenate-cysteine ligase | D-4'-Phosphopantothenate + CTP + L-Cysteine => N-((R)-4-Phosphopantothenoyl)-L-cysteine + CDP + H+ + Phosphate | cytosol | 6.3.2.5 | k141_33_195 | -

Genes: k141_34_353, k141_33_195

Subsystem: Vitamins and Cofactor Biosynthesis